AGORA2 Escherichia coli KTE56: Unassigned
Organism: Escherichia coli KTE56
5 reactions and 8 genes.

1. Propanoate:CoA ligase (AMP-forming) irreversible (r0318i)
   ATP + H+ + Propionate => Propinol adenylate + Diphosphate  (cytosol)
   Genes: A1SK_RS11820 or WP_000078239.1

2. Propinol Adenylate:Coa Ligase (AMP-Forming) Ec:6.2.1.17 Ec:6.2.1.1 (r0220)
   Propinol adenylate + CoA <=> AMP + H+ + Propanoyl-CoA  (cytosol)
   Genes: WP_000078239.1 or A1SK_RS11820

3. ATP:(R)-Glycerate 3-Phosphotransferase Ec:2.7.1.31 (r0339)
   ATP + D-glycerate => 3-Phospho-D-glycerate + ADP + H+  (cytosol)
   Genes: (WP_001333621.1 or A1SK_RS07765) or (A1SK_RS02005 or WP_000789751.1 or A1SK_RS19905)

4. Isocitrate:NADP+ Oxidoreductase (Decarboxylating) Ec:1.1.1.42 (r0422)
   Isocitrate + NADP+ <=> oxalatosuccinate(3-) + H+ + NADPH  (cytosol)
   Genes: A1SK_RS04565

5. Oxalosuccinate:NADP+ Oxidoreductase (Decarboxylating) Ec:1.1.1.42 (r0082)
   oxalatosuccinate(3-) + H+ => 2-Oxoglutarate + CO2  (cytosol)
   Genes: A1SK_RS04565

Genes: A1SK_RS04565, WP_000078239.1, A1SK_RS11820, WP_001333621.1, A1SK_RS07765, A1SK_RS02005, WP_000789751.1, A1SK_RS19905